assimilatory sulfate reduction III in an organism or community that the file does not name
Subsystem of GCA_900200035.1 (dienerlab/2026_strain_course), a genome-scale metabolic model of an organism or community that the file does not name. It holds 4 reactions and 4 genes.

1. ATP:sulfate adenylyltransferase (rxn00379_c0), EC 2.7.7.4
   ATP + Sulfate <=> PPi + APS  (cytosol)
   Genes: FZTC01000012_1_200 and FZTC01000012_1_201
   KEGG R00529; MetaNetX MNXR104240

2. hydrogen-sulfide:NADP+ oxidoreductase (rxn00623_c0), EC 1.8.1.2
   3 H+ + 3 NADPH + Sulfite => 3 H2O + 3 NADP + H2S  (cytosol)
   Genes: FZTC01000012_1_214 and FZTC01000012_1_215
   KEGG R00858; MetaNetX MNXR104650

3. Hydrogen selenide:NADP+ oxidoreductase (rxn02570_c0), EC 1.8.1.2
   3 H2O + 4 NADP + Selenide <=> 2 H+ + 4 NADPH + Selenite  (cytosol)
   Genes: FZTC01000012_1_214 and FZTC01000012_1_215

4. ATP:selenate adenylyltransferase (rxn03373_c0), EC 2.7.7.4
   ATP + Selenate => PPi + H+ + Adenylylselenate  (cytosol)
   Genes: FZTC01000012_1_200 and FZTC01000012_1_201
   KEGG R04929; MetaNetX MNXR109227

Genes: FZTC01000012_1_200, FZTC01000012_1_201, FZTC01000012_1_214, FZTC01000012_1_215